O_786 (SysBioChalmers/EnzymeConstrained_humanModels): Estrogen metabolism
Organism: Homo sapiens
53 reactions and 28 genes.

1. Unspecific Monooxygenase, EC 1.14.14.1
   2 H+ + O2 + testosterone → 19-hydroxytestosterone + H2O  (cytosol)
   Genes: CYP3A5 or CYP2E1 or CYP1B1 or CYP2U1 or CYP4F11

2. HMR_2030, EC 1.14.14.1
   19-hydroxytestosterone + 2 H+ + O2 → 19-oxo-testosterone + 2 H2O  (cytosol)
   Genes: CYP3A5 or CYP2E1 or CYP1B1 or CYP2U1 or CYP4F11

3. HMR_2031, EC 1.14.14.1
   19-oxo-testosterone + NADPH + O2 → estradiol-17beta + formate + H2O + NADP+  (cytosol)
   Genes: CYP3A5 or CYP2E1 or CYP1B1 or CYP2U1 or CYP4F11

4. HMR_2042, EC 1.14.14.1
   estradiol-17beta + H+ + NADPH + O2 → 2-hydroxyestradiol-17beta + H2O + NADP+  (cytosol)
   Genes: CYP3A5 or CYP2E1 or CYP1B1 or CYP2U1 or CYP4F11
   Evidence: PMID 9380738

5. HMR_2044, EC 2.1.1.6
   2-hydroxy-3-methoxy-17beta-estradiol + H+ + SAH ⇌ 2-hydroxyestradiol-17beta + SAM  (cytosol)
   Genes: COMT or LRRC51
   Evidence: PMID 9380738, 11559542

6. HMR_2045, EC 2.1.1.6
   2-hydroxyestradiol-17beta + SAM ⇌ 2-methoxyestradiol-17beta + H+ + SAH  (cytosol)
   Genes: COMT or LRRC51
   Evidence: PMID 11559542

7. HMR_2099, EC 1.11.1.7, 1.11.1.8, 1.11.2.2
   17beta-estradiol-2,3-semiquinone + 2 H2O ⇌ 2-hydroxyestradiol-17beta + H+ + H2O2  (cytosol)
   Genes: PRDX6

8. HMR_2032, EC 1.14.14.1
   4-androstene-3,17-dione + 2 H+ + O2 → 19-hydroxyandrostenedione + H2O  (cytosol)
   Genes: CYP3A5 or CYP2E1 or CYP1B1 or CYP2U1 or CYP4F11

9. HMR_2033, EC 1.14.14.1
   19-hydroxyandrostenedione + 2 H+ + O2 → 19-oxoandrostenedione + 2 H2O  (cytosol)
   Genes: CYP3A5 or CYP2E1 or CYP1B1 or CYP2U1 or CYP4F11

10. HMR_2034, EC 1.14.14.1
   19-oxoandrostenedione + NADPH + O2 → estrone + formate + H2O + NADP+  (cytosol)
   Genes: CYP3A5 or CYP2E1 or CYP1B1 or CYP2U1 or CYP4F11

11. HMR_2036, EC 1.1.1.62
   estrone + H+ + NADPH → estradiol-17beta + NADP+  (cytosol)
   Genes: HSD17B7 or HSD17B12 or HSD17B11 or HSD17B8
   Evidence: PMID 19027824

12. HMR_2037, EC 2.8.2.4
   estrone + PAPS → estrone 3-sulfate + H+ + PAP  (cytosol)
   Genes: SULT1A1 or SULT1A3

13. HMR_2038, EC 3.1.6.1, 3.1.6.2
   estrone 3-sulfate + H2O → estrone + H+ + sulfate  (cytosol)
   Genes: ARSD or STS or ARSL

14. HMR_2053, EC 1.14.14.1
   estrone + H+ + NADPH + O2 → 16alpha-hydroxyestrone + H2O + NADP+  (cytosol)
   Genes: CYP3A5 or CYP2E1 or CYP1B1 or CYP2U1 or CYP4F11
   Evidence: PMID 12038704, 10337002

15. HMR_2055, EC 1.14.13.67
   estrone + H+ + NADPH + O2 → 2-hydroxyestrone + H2O + NADP+  (cytosol)
   Genes: CYP3A4
   Evidence: PMID 9380738, 1449532

16. HMR_2058, EC 2.1.1.6
   2-hydroxyestrone + SAM ⇌ 2-methoxyestrone + H+ + SAH  (cytosol)
   Genes: COMT or LRRC51
   Evidence: PMID 11559542, 9380738

17. HMR_2060, EC 2.1.1.6
   2-hydroxy-3-methoxyestrone + H+ + SAH ⇌ 2-hydroxyestrone + SAM  (cytosol)
   Genes: COMT or LRRC51
   Evidence: PMID 9380738, 11559542

18. HMR_2061, EC 1.11.1.7, 1.11.1.8, 1.11.2.2
   2-hydroxyestrone + H+ + H2O2 ⇌ estrone-2,3-semiquinone + 2 H2O  (cytosol)
   Genes: PRDX6

19. HMR_2043, EC 1.14.14.1
   estradiol-17beta + H+ + NADPH + O2 → 2-hydroxyestradiol-17beta + H2O + NADP+  (endoplasmic reticulum)
   Genes: CYP3A5 or CYP2E1 or CYP1B1 or CYP2U1 or CYP4F11
   Evidence: PMID 9380738

20. HMR_2052, EC 2.1.1.6
   4-hydroxyestrone + SAM ⇌ 4-methoxyestrone + H+ + SAH  (cytosol)
   Genes: COMT or LRRC51
   Evidence: PMID 9380738, 11559542

21. HMR_2054, EC 1.14.14.1
   estrone + H+ + NADPH + O2 → 16alpha-hydroxyestrone + H2O + NADP+  (endoplasmic reticulum)
   Genes: CYP3A5 or CYP2E1 or CYP1B1 or CYP2U1 or CYP4F11
   Evidence: PMID 12038704, 10337002

22. HMR_2059, EC 2.1.1.6
   2-hydroxyestrone + SAM ⇌ 2-methoxyestrone + H+ + SAH  (endoplasmic reticulum)
   Genes: COMT or LRRC51
   Evidence: PMID 11559542, 9380738

23. HMR_2063, EC 1.11.1.7, 1.11.1.8, 1.11.2.2
   2-hydroxyestrone + H+ + H2O2 ⇌ estrone-2,3-semiquinone + 2 H2O  (endoplasmic reticulum)
   Genes: PRDX6

24. HMR_2068, EC 2.5.1.18
   2-hydroxyestrone-1-S-glutathione ⇌ estrone-2,3-quinone + GSH  (cytosol)
   Genes: MGST1 or GSTP1 or MGST2 or GSTZ1 or GSTM3 or MGST3 or GSTO1 or GSTM4 or GSTA4 or GSTK1
   Evidence: PMID 9380738, 12119004

25. HMR_2072, EC 2.5.1.18
   2-hydroxyestrone-4-S-glutathione ⇌ estrone-2,3-quinone + GSH  (cytosol)
   Genes: MGST1 or GSTP1 or MGST2 or GSTZ1 or GSTM3 or MGST3 or GSTO1 or GSTM4 or GSTA4 or GSTK1
   Evidence: PMID 9380738

26. HMR_2083, EC 2.5.1.18
   4-hydroxyestrone-2-S-glutathione ⇌ estrone-3,4-quinone + GSH  (cytosol)
   Genes: MGST1 or GSTP1 or MGST2 or GSTZ1 or GSTM3 or MGST3 or GSTO1 or GSTM4 or GSTA4 or GSTK1
   Evidence: PMID 9380738, 12119004

27. HMR_2095, EC 2.5.1.18
   17beta-estradiol-3,4-quinone + GSH ⇌ 4-hydroxy-17beta-estradiol-2-S-glutathione  (cytosol)
   Genes: MGST1 or GSTP1 or MGST2 or GSTZ1 or GSTM3 or MGST3 or GSTO1 or GSTM4 or GSTA4 or GSTK1
   Evidence: PMID 12119004, 9380738

28. HMR_2106, EC 2.5.1.18
   17beta-estradiol-2,3-quinone + GSH ⇌ 2-hydroxy-17beta-estradiol-4-S-glutathione  (cytosol)
   Genes: MGST1 or GSTP1 or MGST2 or GSTZ1 or GSTM3 or MGST3 or GSTO1 or GSTM4 or GSTA4 or GSTK1
   Evidence: PMID 9705753

29. HMR_2110, EC 2.5.1.18
   17beta-estradiol-2,3-quinone + GSH ⇌ 2-hydroxy-17beta-estradiol-1-S-glutathione  (cytosol)
   Genes: MGST1 or GSTP1 or MGST2 or GSTZ1 or GSTM3 or MGST3 or GSTO1 or GSTM4 or GSTA4 or GSTK1
   Evidence: PMID 9380738

30. HMR_2069, EC 2.5.1.18
   2-hydroxyestrone-1-S-glutathione ⇌ estrone-2,3-quinone + GSH  (mitochondria)
   Genes: MGST1 or GSTP1 or MGST2 or GSTZ1 or GSTM3 or MGST3 or GSTO1 or GSTM4 or GSTA4 or GSTK1
   Evidence: PMID 9380738, 12119004

31. HMR_2073, EC 2.5.1.18
   2-hydroxyestrone-4-S-glutathione ⇌ estrone-2,3-quinone + GSH  (mitochondria)
   Genes: MGST1 or GSTP1 or MGST2 or GSTZ1 or GSTM3 or MGST3 or GSTO1 or GSTM4 or GSTA4 or GSTK1
   Evidence: PMID 9380738

32. HMR_2084, EC 2.5.1.18
   4-hydroxyestrone-2-S-glutathione ⇌ estrone-3,4-quinone + GSH  (mitochondria)
   Genes: MGST1 or GSTP1 or MGST2 or GSTZ1 or GSTM3 or MGST3 or GSTO1 or GSTM4 or GSTA4 or GSTK1
   Evidence: PMID 9380738, 12119004

33. HMR_2096, EC 2.5.1.18
   17beta-estradiol-3,4-quinone + GSH ⇌ 4-hydroxy-17beta-estradiol-2-S-glutathione  (mitochondria)
   Genes: MGST1 or GSTP1 or MGST2 or GSTZ1 or GSTM3 or MGST3 or GSTO1 or GSTM4 or GSTA4 or GSTK1
   Evidence: PMID 12119004, 9380738

34. HMR_2107, EC 2.5.1.18
   17beta-estradiol-2,3-quinone + GSH ⇌ 2-hydroxy-17beta-estradiol-4-S-glutathione  (mitochondria)
   Genes: MGST1 or GSTP1 or MGST2 or GSTZ1 or GSTM3 or MGST3 or GSTO1 or GSTM4 or GSTA4 or GSTK1
   Evidence: PMID 9705753

35. HMR_2111, EC 2.5.1.18
   17beta-estradiol-2,3-quinone + GSH ⇌ 2-hydroxy-17beta-estradiol-1-S-glutathione  (mitochondria)
   Genes: MGST1 or GSTP1 or MGST2 or GSTZ1 or GSTM3 or MGST3 or GSTO1 or GSTM4 or GSTA4 or GSTK1
   Evidence: PMID 9380738

36. HMR_2070, EC 2.5.1.18
   2-hydroxyestrone-1-S-glutathione ⇌ estrone-2,3-quinone + GSH  (endoplasmic reticulum)
   Genes: MGST1 or GSTP1 or MGST2 or GSTZ1 or GSTM3 or MGST3 or GSTO1 or GSTM4 or GSTA4 or GSTK1
   Evidence: PMID 9380738, 12119004

37. HMR_2074, EC 2.5.1.18
   2-hydroxyestrone-4-S-glutathione ⇌ estrone-2,3-quinone + GSH  (endoplasmic reticulum)
   Genes: MGST1 or GSTP1 or MGST2 or GSTZ1 or GSTM3 or MGST3 or GSTO1 or GSTM4 or GSTA4 or GSTK1
   Evidence: PMID 9380738

38. HMR_2085, EC 2.5.1.18
   4-hydroxyestrone-2-S-glutathione ⇌ estrone-3,4-quinone + GSH  (endoplasmic reticulum)
   Genes: MGST1 or GSTP1 or MGST2 or GSTZ1 or GSTM3 or MGST3 or GSTO1 or GSTM4 or GSTA4 or GSTK1
   Evidence: PMID 9380738, 12119004

39. HMR_2097, EC 2.5.1.18
   17beta-estradiol-3,4-quinone + GSH ⇌ 4-hydroxy-17beta-estradiol-2-S-glutathione  (endoplasmic reticulum)
   Genes: MGST1 or GSTP1 or MGST2 or GSTZ1 or GSTM3 or MGST3 or GSTO1 or GSTM4 or GSTA4 or GSTK1
   Evidence: PMID 12119004, 9380738

40. HMR_2108, EC 2.5.1.18
   17beta-estradiol-2,3-quinone + GSH ⇌ 2-hydroxy-17beta-estradiol-4-S-glutathione  (endoplasmic reticulum)
   Genes: MGST1 or GSTP1 or MGST2 or GSTZ1 or GSTM3 or MGST3 or GSTO1 or GSTM4 or GSTA4 or GSTK1
   Evidence: PMID 9705753

41. HMR_2112, EC 2.5.1.18
   17beta-estradiol-2,3-quinone + GSH ⇌ 2-hydroxy-17beta-estradiol-1-S-glutathione  (endoplasmic reticulum)
   Genes: MGST1 or GSTP1 or MGST2 or GSTZ1 or GSTM3 or MGST3 or GSTO1 or GSTM4 or GSTA4 or GSTK1
   Evidence: PMID 9380738

42. HMR_2071, EC 2.5.1.18
   2-hydroxyestrone-1-S-glutathione ⇌ estrone-2,3-quinone + GSH  (peroxisome)
   Genes: MGST1 or GSTP1 or MGST2 or GSTZ1 or GSTM3 or MGST3 or GSTO1 or GSTM4 or GSTA4 or GSTK1
   Evidence: PMID 9380738, 12119004

43. HMR_2075, EC 2.5.1.18
   2-hydroxyestrone-4-S-glutathione ⇌ estrone-2,3-quinone + GSH  (peroxisome)
   Genes: MGST1 or GSTP1 or MGST2 or GSTZ1 or GSTM3 or MGST3 or GSTO1 or GSTM4 or GSTA4 or GSTK1
   Evidence: PMID 9380738

44. HMR_2086, EC 2.5.1.18
   4-hydroxyestrone-2-S-glutathione ⇌ estrone-3,4-quinone + GSH  (peroxisome)
   Genes: MGST1 or GSTP1 or MGST2 or GSTZ1 or GSTM3 or MGST3 or GSTO1 or GSTM4 or GSTA4 or GSTK1
   Evidence: PMID 9380738, 12119004

45. HMR_2098, EC 2.5.1.18
   17beta-estradiol-3,4-quinone + GSH ⇌ 4-hydroxy-17beta-estradiol-2-S-glutathione  (peroxisome)
   Genes: MGST1 or GSTP1 or MGST2 or GSTZ1 or GSTM3 or MGST3 or GSTO1 or GSTM4 or GSTA4 or GSTK1
   Evidence: PMID 12119004, 9380738

46. HMR_2109, EC 2.5.1.18
   17beta-estradiol-2,3-quinone + GSH ⇌ 2-hydroxy-17beta-estradiol-4-S-glutathione  (peroxisome)
   Genes: MGST1 or GSTP1 or MGST2 or GSTZ1 or GSTM3 or MGST3 or GSTO1 or GSTM4 or GSTA4 or GSTK1
   Evidence: PMID 9705753

47. HMR_2113, EC 2.5.1.18
   17beta-estradiol-2,3-quinone + GSH ⇌ 2-hydroxy-17beta-estradiol-1-S-glutathione  (peroxisome)
   Genes: MGST1 or GSTP1 or MGST2 or GSTZ1 or GSTM3 or MGST3 or GSTO1 or GSTM4 or GSTA4 or GSTK1
   Evidence: PMID 9380738

48. HMR_2076, EC 1.11.1.7, 1.11.1.8, 1.11.2.2
   4-hydroxyestrone + H+ + H2O2 ⇌ estrone-3,4-semiquinone + 2 H2O  (cytosol)
   Genes: PRDX6

49. HMR_2078, EC 1.11.1.7, 1.11.1.8, 1.11.2.2
   4-hydroxyestrone + H+ + H2O2 ⇌ estrone-3,4-semiquinone + 2 H2O  (endoplasmic reticulum)
   Genes: PRDX6

50. Peroxidase, EC 1.11.1.7, 1.11.1.8, 1.11.2.2
   17beta-estradiol-3,4-semiquinone + 2 H2O ⇌ 4-hydroxy-17beta-estradiol + H2O2  (cytosol)
   Genes: PRDX6

51. HMR_2048, EC 2.1.1.6
   4-hydroxy-17beta-estradiol + SAM ⇌ 4-methoxy-17beta-estradiol + H+ + SAH  (cytosol)
   Genes: COMT or LRRC51
   Evidence: PMID 9380738, 11559542

52. Peroxidase, EC 1.11.1.7, 1.11.1.8, 1.11.2.2
   17beta-estradiol-3,4-semiquinone + 2 H2O ⇌ 4-hydroxy-17beta-estradiol + H2O2  (lysosome)
   Genes: PRDX6

53. HMR_2100, EC 1.11.1.7, 1.11.1.8, 1.11.2.2
   17beta-estradiol-2,3-semiquinone + 2 H2O ⇌ 2-hydroxyestradiol-17beta + H+ + H2O2  (lysosome)
   Genes: PRDX6